Glycosphingolipid biosynthesis-globo series in Homo sapiens
Subsystem of Generic genome-scale metabolic model of Homo sapiens (QuantitativeBiology/ai-hackathon-humangem), a genome-scale metabolic model of Homo sapiens. It holds 11 reactions and 14 genes.

1. globotriaosylceramide 3-beta-N-acetylgalactosaminyltransferase (globotriaosylceramide), EC 2.4.1.79
   globotriaosylceramide + UDP-N-acetyl-D-galactosamine => globoside + H+ + UDP  (lysosome)

2. alpha 1,4-galactosyltransferase (P blood group) (LacCer pool), EC 2.4.1.228
   LacCer pool + UDP-galactose => globotriaosylceramide + H+ + UDP  (cytosol)
   Genes: A4GALT

3. galactosidase alpha (globotriaosylceramide), EC 3.2.1.22
   globotriaosylceramide + H2O => galactose + LacCer pool  (cytosol)
   Genes: GLA

4. globotriaosylceramide 3-beta-N-acetylgalactosaminyltransferase (globotriaosylceramide), EC 2.4.1.79
   globotriaosylceramide + UDP-N-acetyl-D-galactosamine => globoside + H+ + UDP  (cytosol)

5. beta-N-acetylhexosaminidase (globoside), EC 3.2.1.52
   globoside + H2O => globotriaosylceramide + N-acetylgalactosamine  (cytosol)
   Genes: HEXB or HEXD or HEXA

6. beta-1,3-galactosyltransferase (globoside), EC 2.4.1.-
   globoside + UDP-galactose => galactosylgloboside + H+ + UDP  (cytosol)
   Genes: B3GALT5

7. beta-galactoside alpha-2,3-sialyltransferase (CMP-N-acetylneuraminate), EC 2.4.3.4
   CMP-N-acetylneuraminate + galactosylgloboside => CMP + monosialylgalactosylgloboside  (cytosol)
   Genes: ST3GAL1 or ST3GAL4 or ST3GAL2

8. ST8 alpha-N-acetyl-neuraminide alpha-2,8-sialyltransferase (G00098), EC 2.4.3.8
   monosialylgalactosylgloboside + UDP-N-acetyl-D-galactosamine => H+ + UDP + V3(NeuAc)2-Gb5Cer  (cytosol)
   Genes: ST8SIA1

9. type 1 galactoside alpha-(1,2)-fucosyltransferase (galactosylgloboside), EC 2.4.1.69
   galactosylgloboside + GDP-L-fucose => GDP + globo-H + H+  (cytosol)
   Genes: FUT1 or FUT2

10. globoside alpha-N-acetylgalactosaminyltransferase (globoside), EC 2.4.1.88
   globoside + UDP-N-acetyl-D-galactosamine => H+ + IV3GalNAca-Gb4Cer + UDP  (cytosol)
   Genes: GBGT1

11. alpha-N-acetylgalactosaminidase (IV3GalNAca-Gb4Cer), EC 3.2.1.49
   H2O + IV3GalNAca-Gb4Cer => globoside + N-acetylgalactosamine  (cytosol)
   Genes: NAGA

Genes: A4GALT, GLA, HEXB, HEXD, HEXA, B3GALT5, GBGT1, NAGA, ST3GAL1, ST3GAL4, ST3GAL2, FUT1, FUT2, ST8SIA1